Triacylglycerol Degradation TG(18:3(9Z,12Z,15Z)/20:1(13Z)/18:2(9Z,12Z)) (SMP0013441, PW014305)

Organism: Arabidopsis thaliana
Category: Metabolite Pathway / Metabolic

Summary:
In higher plants, the primary seed storage reserve is triacylglycerol rather than carbohydrates. Thus, triacylglycerol degradation is an important pathway from which plants obtain energy for growth. First, triacylglycerol lipase, an enzyme localized to the oil body (storage vacuole) membrane, catalyzes the conversion of a triglyceride into a 1,2-diglyceride. Second, the predicted enzyme diglyceride lipase (coloured orange in the image) is theorized to catalyze the conversion of a 1,2-diglyceride iinto a 2-acylglycerol. Third, a 2-acylglycerol is spontaneously converted into a 1-monoglyceride. Fourth, acylhydrolase catalyzes the conversion of a 1-monoglyceride into glycerol. Fifth, glycerol kinase catalyzes the conversion of glycerol into glycerol 3-phosphate. Sixth, glycerol-3-phosphate dehydrogenase (coloured dark green in the image), localized to the mitochondrial inner membrane, catalyzes the conversion of glycerol 3-phosphate into glycerone phosphate.

Reactions:
1. TG(18:3(9Z,12Z,15Z)/20:1(13Z)/18:2(9Z,12Z)) + Water => DG(18:3(9Z,12Z,15Z)/20:1(13Z)/0:0) + Linoleic acid + Hydrogen Ion; catalyst: triacylglycerol lipase (SDP1); EC 3.1.1.3
2. DG(18:3(9Z,12Z,15Z)/20:1(13Z)/0:0) + Water => Alpha-Linolenic acid + Hydrogen Ion + MG(0:0/20:1(13Z)/0:0); catalyst: diglyceride lipase (?); EC 3.1.1.34/3.1.1.79
3. MG(0:0/20:1(13Z)/0:0) => MG(20:1(13Z)/0:0/0:0); spontaneous
4. Water + MG(20:1(13Z)/0:0/0:0) => Glycerol + Paullinic acid + Hydrogen Ion; catalyst: acylhydrolase (DSEL); EC 3.1.1.23
5. Glycerol + Adenosine triphosphate <=> Adenosine diphosphate + Hydrogen Ion + Glycerol 3-phosphate; catalyst: glycerol kinase (NHO1); EC 2.7.1.30
6. Transport: Glycerol 3-phosphate [Cytosol] => Glycerol 3-phosphate [Mitochondrial Inner Membrane]; transporter: glycerol 3-phosphate transporter (?)
7. Glycerol 3-phosphate + an electron-transfer quinone => Glycerone phosphate + electron-transfer quinol; catalyst: glycerol-3-phosphate dehydrogenase (SDP6); EC 1.1.5.3

Linked pathways:
diacylglycerol and triacylglycerol biosynthesis via TG(18:3(9Z,12Z,15Z)/20:1(13Z)/18:2(9Z,12Z))

Proteins:
glycerol kinase (NHO1, Q9M8L4); acylhydrolase (DSEL, O49523); glycerol 3-phosphate transporter (?, Z0Z000); glycerol-3-phosphate dehydrogenase (SDP6, Q9SS48); diglyceride lipase (?, Z0Z000); triacylglycerol lipase (SDP1, Q9LZA6)

Metabolites:
Adenosine diphosphate; Adenosine triphosphate; Alpha-Linolenic acid; DG(18:3(9Z,12Z,15Z)/20:1(13Z)/0:0); Glycerol; Glycerol 3-phosphate; Glycerone phosphate; Hydrogen Ion; Linoleic acid; MG(0:0/20:1(13Z)/0:0); MG(20:1(13Z)/0:0/0:0); Paullinic acid; TG(18:3(9Z,12Z,15Z)/20:1(13Z)/18:2(9Z,12Z)); Water; an electron-transfer quinone; electron-transfer quinol

References:
PMID 22303259, PMID 21477884, PMID 14756771, PMID 12586344, PMID 11130712, PMID 27862469, PMID 11130713